bg11-EX_photon_e478.046-treatment_4h_36Context_Model (extrevaro/e-merlin): Histidine metabolism
Organism: an organism or community that the file does not name
11 reactions and 13 genes.
The model file names no subsystems; reactions are grouped by the subsystem or pathway that their identifiers have in BiGG, VMH, KEGG or MetaCyc, so a group may be only a fragment of its pathway.

- H2O + NAD+ + Imidazole-4-acetaldehyde => 2 H+ + NADH + Imidazole-4-acetate in the cytosol. Imidazole acetaldeyde dehydrogenase (EC 1.2.1.3), encoded by SGL_RS15360.
- ATP C10H12N5O13P3 + Alpha-D-Ribose 5-phosphate <=> H+ + 5-Phospho-alpha-D-ribose 1-diphosphate + AMP C10H12N5O7P in the cytosol. Phosphoribosylpyrophosphate synthetase (EC 2.7.6.1), encoded by SGL_RS15555.
- ATP C10H12N5O13P3 + 5-Phospho-alpha-D-ribose 1-diphosphate => Diphosphate + 1-(5-Phosphoribosyl)-ATP in the cytosol. ATP phosphoribosyltransferase (EC 2.4.2.17), encoded by SGL_RS16845 and SGL_RS17420.
- H2O + 1-(5-Phosphoribosyl)-ATP => H+ + Diphosphate + 1-(5-Phosphoribosyl)-AMP in the cytosol. Phosphoribosyl-ATP pyrophosphatase (EC 3.6.1.31), encoded by SGL_RS18375.
- H2O + 1-(5-Phosphoribosyl)-AMP => 1-(5-Phosphoribosyl)-5-[(5-phosphoribosylamino)methylideneamino]imidazole-4-carboxamide in the cytosol. Phosphoribosyl-AMP cyclohydrolase (EC 3.5.4.19), encoded by SGL_RS18375.
- 1-(5-Phosphoribosyl)-5-[(5-phosphoribosylamino)methylideneamino]imidazole-4-carboxamide => 5-[(5-phospho-1-deoxyribulos-1-ylamino)methylideneamino]-1-(5-phosphoribosyl)imidazole-4-carboxamide in the cytosol. 1-(5-phosphoribosyl)-5-[(5-phosphoribosylamino)methylideneamino)imidazole-4-carboxamide isomerase (EC 5.3.1.16), encoded by SGL_RS17225.
- L-Glutamine + 5-[(5-phospho-1-deoxyribulos-1-ylamino)methylideneamino]-1-(5-phosphoribosyl)imidazole-4-carboxamide => H+ + 5-Amino-1-(5-Phospho-D-ribosyl)imidazole-4-carboxamide + L-Glutamate + D-erythro-1-(Imidazol-4-yl)glycerol 3-phosphate in the cytosol. Imidazole-glycerol-3-phosphate synthase (EC 2.4.2.-, 4.1.3.-, 4.3.2.), encoded by SGL_RS10250 or SGL_RS15330.
- D-erythro-1-(Imidazol-4-yl)glycerol 3-phosphate => H2O + 3-(Imidazol-4-yl)-2-oxopropyl phosphate in the cytosol. Imidazoleglycerol-phosphate dehydratase (EC 4.2.1.19), encoded by SGL_RS15395.
- L-Glutamate + 3-(Imidazol-4-yl)-2-oxopropyl phosphate => 2-Oxoglutarate + L-Histidinol phosphate in the cytosol. Histidinol-phosphate transaminase (EC 2.6.1.9), encoded by SGL_RS08515.
- H2O + L-Histidinol phosphate => Phosphate + L-Histidinol in the cytosol. Histidinol-phosphatase (EC 3.1.3.15), encoded by SGL_RS15280.
- H2O + 2 NAD+ + L-Histidinol => 3 H+ + 2 NADH + L-Histidine in the cytosol. Histidinol dehydrogenase (EC 1.1.1.23), encoded by SGL_RS03870 or SGL_RS04465.